Pantothenate and CoA biosynthesis in an organism or community that the file does not name
Subsystem of Mycobacterium_SEED_model (GalanVE/MeIA_2025_Bioinformatica), a genome-scale metabolic model of an organism or community that the file does not name. It holds 13 reactions and 11 genes.
The model file names no subsystems; reactions are grouped by the subsystem or pathway that their identifiers have in BiGG, VMH, KEGG or MetaCyc, so a group may be only a fragment of its pathway.

- ATP + PAN <-> ADP + H+ + 4-phosphopantothenate in the cytosol_0. ATP:pantothenate 4'-phosphotransferase (EC 2.7.1.33), encoded by fig|6666666.1447716.peg.553 or fig|6666666.1447716.peg.1253 or fig|6666666.1447716.peg.1253.
- CTP + L-Cysteine + 4-phosphopantothenate -> PPi + CMP + 2 H+ + (R)-4'-Phosphopantothenoyl-L-cysteine in the cytosol_0. 4 Phosphopantothenate L cysteine ligase (EC 6.3.2.5), encoded by fig|6666666.1447716.peg.2867.
- ATP + N-Pantothenoylcysteine <-> ADP + H+ + (R)-4'-Phosphopantothenoyl-L-cysteine in the cytosol_0. ATP:pantothenate 4'-phosphotransferase (EC 2.7.1.33), encoded by fig|6666666.1447716.peg.1253.
- H+ + (R)-4'-Phosphopantothenoyl-L-cysteine -> CO2 + Phosphopantetheine in the cytosol_0. N-[(R)-4'-Phosphopantothenoyl]-L-cysteine carboxy-lyase (EC 4.1.1.36), encoded by fig|6666666.1447716.peg.2867 and fig|6666666.1447716.peg.2867.
- ATP + Phosphopantetheine <-> PPi + Dephospho-CoA in the cytosol_0. ATP:pantetheine-4'-phosphate adenylyltransferase (EC 2.7.7.3), encoded by fig|6666666.1447716.peg.3314.
- ATP + Dephospho-CoA -> ADP + CoA + H+ in the cytosol_0. ATP:dephospho-CoA 3'-phosphotransferase (EC 2.7.1.24), encoded by fig|6666666.1447716.peg.2340.
- ATP + Pantetheine <-> ADP + H+ + Phosphopantetheine in the cytosol_0. ATP:pantothenate 4'-phosphotransferase (EC 2.7.1.33, 2.7.1.34), encoded by fig|6666666.1447716.peg.1253.
- ATP + L-Cysteine + 4-phosphopantothenate -> PPi + AMP + 2 H+ + (R)-4'-Phosphopantothenoyl-L-cysteine in the cytosol_0. 4 Phosphopantothenate L cysteine ligase (EC 6.3.2.5, 6.3.2.51), encoded by fig|6666666.1447716.peg.2867.
- NADP + Pantoate <-> NADPH + H+ + 2-Dehydropantoate in the cytosol_0. Pantoate NADP plus 2 oxidoreductase (EC 1.1.1.169), encoded by (fig|6666666.1447716.peg.3621 or fig|6666666.1447716.peg.2955) or (fig|6666666.1447716.peg.3621 or fig|6666666.1447716.peg.2955).
- H2O + 3-Methyl-2-oxobutanoate + 5-10-Methylenetetrahydrofolate <-> Tetrahydrofolate + 2-Dehydropantoate in the cytosol_0. 5 10 Methylenetetrahydrofolate 3 methyl 2 oxobutanoate hydroxymethyltransferase (EC 2.1.2.11), encoded by fig|6666666.1447716.peg.1950 or fig|6666666.1447716.peg.1078.
- ALCTT + NADPH + H+ -> NADP + 2,3-Dihydroxy-isovalerate in the cytosol_0. 2,3-Dihydroxy-3-methylbutanoate:NADP+ oxidoreductase (isomerizing) (EC 1.1.1.86), encoded by unknown gene.
- 2,3-Dihydroxy-isovalerate -> H2O + 3-Methyl-2-oxobutanoate in the cytosol_0. 2,3-Dihydroxy-3-methylbutanoate hydro-lyase (EC 4.2.1.9), encoded by fig|6666666.1447716.peg.4713 or fig|6666666.1447716.peg.4618.
- apo-ACP + CoA -> ACP + Adenosine 3-5-bisphosphate in the cytosol_0. CoA:apo-[acyl-carrier-protein] pantetheinephosphotransferase (EC 2.7.8.-, 2.7.8.7), encoded by unknown gene.

Genes: fig|6666666.1447716.peg.2867, fig|6666666.1447716.peg.4713, fig|6666666.1447716.peg.4618, fig|6666666.1447716.peg.2340, fig|6666666.1447716.peg.3314, fig|6666666.1447716.peg.553, fig|6666666.1447716.peg.1253, fig|6666666.1447716.peg.3621, fig|6666666.1447716.peg.2955, fig|6666666.1447716.peg.1950, fig|6666666.1447716.peg.1078